AGORA2 Escherichia coli MS 78 1: Steroid metabolism
Organism: Escherichia coli MS 78 1
3 reactions and 6 genes.

1. 3alpha,7alpha,24-trihydroxy-5beta-cholestanoyl-CoA oxidoreductase (NAD) (CE5166OR)
   25(S)-trihydroxycoprostanoyl-CoA + NAD+ <-> 3a,7a-Dihydroxy-5b-24-oxocholestanoyl-CoA + H+ + NADH  (cytosol)
   Genes: HMPREF9535_RS08520 or HMPREF9535_RS21230 or HMPREF9535_RS06645

2. 11-Deoxycorticosterone ketol-isomerase (DOCTNKI)
   11-deoxycorticosterone <-> 20-Hydroxy-3-oxopregn-4-en-21-al  (cytosol)
   Genes: HMPREF9535_RS18590 or WP_000724150.1

3. 20Alpha-Hydroxycholesterol, Hydrogen-Donor:Oxygen Oxidoreductase (17-Alpha-Hydroxylating) (HMR_1933), EC 1.14.99.9
   20-hydroxycholesterol + H+ + NADPH + O2 -> 17Alpha,20Alpha-Dihydroxycholesterol + H2O + NADP+  (cytosol)
   Genes: WP_000105636.1

Genes: HMPREF9535_RS08520, HMPREF9535_RS21230, HMPREF9535_RS06645, HMPREF9535_RS18590, WP_000724150.1, WP_000105636.1